Miscellaneous in Homo sapiens
Subsystem of model_modified (SysBioChalmers/EnzymeConstrained_humanModels), a genome-scale metabolic model of Homo sapiens. It holds 7 reactions and 14 genes.

1. HMR_3955, EC 4.2.1.1
   CO2 + H2O -> H+ + HCO3-  (cytosol)
   Genes: CA9 or CA14 or NAE1 or CA5B or CA5A or CA13

2. HMR_3984, EC 1.11.1.6
   2 H2O2 -> 2 H2O + O2  (peroxisome)
   Genes: CAT or ABTB2

3. HMR_4201, EC 1.11.1.6, 1.11.1.7
   H2O2 + methanol -> formaldehyde + 2 H2O  (cytosol)
   Genes: PRDX6 or CAT

4. HMR_4202, EC 1.1.1.244
   methanol + NAD+ -> formaldehyde + H+ + NADH  (cytosol)
   Genes: ADHFE1 or ADH6 or PTGR3 or ADH5 or ADH4

5. HMR_5406, EC 4.2.1.1
   CO2 + H2O <-> carbonate  (cytosol)
   Genes: CA9 or CA14 or NAE1 or CA5B or CA5A or CA13

6. HMR_8751, EC 4.2.1.1
   CO2 + H2O <-> carbonate  (mitochondria)
   Genes: CA5B or CA5A

7. HMR_8752, EC 1.11.1.7, 1.11.1.8, 1.11.2.2
   H2O2 + methanol -> formaldehyde + 2 H2O  (lysosome)
   Genes: PRDX6